978_or_mb1_mdr_rdr_dp_mb2_lib_bz_fix (JorgeAEP/JorgeEspejel_MasterThesis): Alanine and Aspartate Metabolism
Organism: an organism or community that the file does not name
3 reactions and 5 genes.
The model file names no subsystems; reactions are grouped by the subsystem or pathway that their identifiers have in BiGG, VMH, KEGG or MetaCyc, so a group may be only a fragment of its pathway.

- L-Alanine <-> D-Alanine in the cytosol. Alanine racemase (EC 5.1.1.1), encoded by JMOCGI_00119 or JMOCGI_01630 or JMOCGI_04627.
- D-Aspartate <-> L-Aspartate in the cytosol. Aspartate racemase (EC 5.1.1.13), encoded by JMOCGI_01890.
- 2-Oxoglutarate + L-Aspartate <-> L-Glutamate + Oxaloacetate in the cytosol. Aspartate transaminase (EC 2.6.1.1), encoded by JMOCGI_03497.

Genes: JMOCGI_00119, JMOCGI_01630, JMOCGI_04627, JMOCGI_01890, JMOCGI_03497